# De Novo Triacylglycerol Biosynthesis TG(15:0/20:3(8Z,11Z,14Z)/20:4(5Z,8Z,11Z,14Z)) (SMP0032693, PW033593)

Organism: Homo sapiens
Category: Metabolic

## Description
A triglyceride (TG, triacylglycerol, TAG, or triacylglyceride) is an ester derived from glycerol and three fatty acids. Triglycerides are the main constituents of body fat in humans and other animals, as well as vegetable fat. They are also present in the blood to enable the bidirectional transference of adipose fat and blood glucose from the liver, and are a major component of human skin oils. (Wikipedia) De novo biosynthesis of triglycerides is also known as the phosphatidic acid pathway, and it is mainly associated with the liver and adipose tissue. All membrane-localized enzymes are coloured dark green in the image. First, dihydroxyacetone phosphate (or glycerone phosphate) from glycolysis is used by the cytosolic enzyme glycerol-3-phosphate dehydrogenase [NAD(+)] to synthesize sn-glycerol 3-phosphate. Second, the mitochondrial outer membrane enzyme glycerol-3-phosphate acyltransferase esterifies an acyl-group to the sn-1 position of sn-glycerol 3-phosphate to form 1-acyl-sn-glycerol 3-phosphate (lysophosphatidic acid or LPA). The next three steps are localized to the endoplasmic reticulum membrane. The enzyme 1-acyl-sn-glycerol-3-phosphate acyltransferase converts LPA into phosphatidic acid (1,2-diacyl-sn-glycerol 3-phosphate) by esterifying an acyl-group to the sn-2 position of the glycerol backbone. Next, magnesium-dependent phosphatidate phosphatase catalyzes the conversion of phosphatidic acid into diacylglycerol. Last, the enzyme diacylglycerol O-acyltransferase synthesizes triacylglycerol from diacylglycerol and a fatty acyl-CoA.

## Reactions
1. NADH + Dihydroxyacetone phosphate + Hydrogen Ion => NAD + Glycerol 3-phosphate; enzyme: Glycerol-3-phosphate dehydrogenase [NAD(+)], cytoplasmic (GPD1)
2. Pentadecanoyl-CoA + Glycerol 3-phosphate => Coenzyme A + LPA(15:0/0:0); enzyme: Glycerol-3-phosphate acyltransferase 1, mitochondrial (GPAM)
3. Dihomo-gamma-Linolenoyl-CoA + LPA(15:0/0:0) => Coenzyme A + PA(15:0/20:3(8Z,11Z,14Z)); enzyme: 1-acyl-sn-glycerol-3-phosphate acyltransferase alpha (AGPAT1)
4. PA(15:0/20:3(8Z,11Z,14Z)) + Water => DG(15:0/20:3(8Z,11Z,14Z)/0:0) + Phosphate; enzyme: Phosphatidate phosphatase LPIN1 (LPIN1)
5. DG(15:0/20:3(8Z,11Z,14Z)/0:0) + Arachidonyl-CoA => Coenzyme A + TG(15:0/20:3(8Z,11Z,14Z)/20:4(5Z,8Z,11Z,14Z)); enzyme: Diacylglycerol O-acyltransferase 1 (DGAT1)

## Linked pathways
Glycolysis via Dihydroxyacetone phosphate

## Proteins
Glycerol-3-phosphate acyltransferase 1, mitochondrial (GPAM, Q9HCL2); Glycerol-3-phosphate dehydrogenase [NAD(+)], cytoplasmic (GPD1, P21695); 1-acyl-sn-glycerol-3-phosphate acyltransferase alpha (AGPAT1, Q99943); Diacylglycerol O-acyltransferase 1 (DGAT1, O75907); Phosphatidate phosphatase LPIN1 (LPIN1, Q14693)

## Metabolites
Arachidonyl-CoA; Coenzyme A; DG(15:0/20:3(8Z,11Z,14Z)/0:0); Dihomo-gamma-Linolenoyl-CoA; Dihydroxyacetone phosphate; Glycerol 3-phosphate; Hydrogen Ion; LPA(15:0/0:0); NAD; NADH; PA(15:0/20:3(8Z,11Z,14Z)); Pentadecanoyl-CoA; Phosphate; TG(15:0/20:3(8Z,11Z,14Z)/20:4(5Z,8Z,11Z,14Z)); Water

## References
PMID 18238778, PMID 21873652, PMID 16214399, PMID 8944226, PMID 24549054, PMID 7772607, PMID 14702039, PMID 17974005